Lactobacillus reuteri strain 107k (Tjmoutinho/Lactobacillus): Alanine, aspartate and glutamate metabolism
Organism: Limosilactobacillus reuteri
10 reactions and 10 genes.
The model file names no subsystems; reactions are grouped by the subsystem or pathway that their identifiers have in BiGG, VMH, KEGG or MetaCyc, so a group may be only a fragment of its pathway.

1. Succinate-semialdehyde:NADP+ oxidoreductase, EC 1.2.1.16, 1.2.1.79
   H2O + NADP + 4-Oxobutanoate => NADPH + Succinate + 2 H+  (cytosol)
   Genes: 1598_._330_._peg_._2386 or 1598_._330_._peg_._2387

2. L-Aspartate:ammonia ligase (AMP-forming), EC 6.3.1.1, 6.3.5.4
   ATP + NH3 + L-Aspartate => PPi + AMP + 2 H+ + L-Asparagine  (cytosol)
   Genes: 1598_._330_._peg_._1985

3. Succinate-semialdehyde:NAD+ oxidoreductase, EC 1.2.1.16, 1.2.1.24
   H2O + NAD + 4-Oxobutanoate => NADH + Succinate + 2 H+  (cytosol)
   Genes: 1598_._330_._peg_._2386 or 1598_._330_._peg_._2387

4. Carbon-dioxide:ammonia ligase (ADP-forming,carbamate-phosphorylating), EC 6.3.4.16, 6.3.4.16-
   H2O + 2 ATP + CO2 + NH3 <=> 2 ADP + Phosphate + 3 H+ + Carbamoylphosphate  (cytosol)
   Genes: 1598_._330_._peg_._1413

5. L-Aspartate:2-oxoglutarate aminotransferase, EC 2.6.1.1
   2-Oxoglutarate + L-Aspartate <=> L-Glutamate + Oxaloacetate  (cytosol)
   Genes: 1598_._330_._peg_._863

6. L-Glutamate:ammonia ligase (ADP-forming), EC 6.3.1.2
   ATP + NH3 + L-Glutamate => ADP + Phosphate + L-Glutamine + H+  (cytosol)
   Genes: 1598_._330_._peg_._1118

7. L-Glutamine amidohydrolase, EC 3.5.1.2, 3.5.1.38, 6.3.5.4
   H2O + L-Glutamine => NH3 + L-Glutamate  (cytosol)
   Genes: 1598_._330_._peg_._1283

8. L-glutamate 1-carboxy-lyase (4-aminobutanoate-forming), EC 4.1.1.15
   L-Glutamate + H+ => CO2 + GABA  (cytosol)
   Genes: 1598_._330_._peg_._2042

9. L-Citrulline:L-aspartate ligase (AMP-forming), EC 6.3.4.5
   ATP + L-Aspartate + Citrulline <=> PPi + AMP + 2 H+ + L-Argininosuccinate  (cytosol)
   Genes: 1598_._330_._peg_._1723

10. 2-(Nomega-L-arginino)succinate arginine-lyase (fumarate-forming), EC 4.3.2.1
   L-Argininosuccinate <=> L-Arginine + Fumarate  (cytosol)
   Genes: 1598_._330_._peg_._1724

Genes: 1598_._330_._peg_._2386, 1598_._330_._peg_._2387, 1598_._330_._peg_._1724, 1598_._330_._peg_._1985, 1598_._330_._peg_._1118, 1598_._330_._peg_._1413, 1598_._330_._peg_._1283, 1598_._330_._peg_._863, 1598_._330_._peg_._2042, 1598_._330_._peg_._1723